Murein Biosynthesis in Nitrospira cf moscoviensis SBR1015
Subsystem of EMBL GEMs Nitrospira cf moscoviensis SBR1015, a genome-scale metabolic model of Nitrospira cf moscoviensis SBR1015. It holds 9 reactions and 6 genes.
The model file names no subsystems; reactions are grouped by the subsystem or pathway that their identifiers have in BiGG, VMH, KEGG or MetaCyc, so a group may be only a fragment of its pathway.

1. Murein D,D-carboxypeptidase (murein5p3p) (periplasm) (MDDCP5pp), EC 3.4.16.4
   H2O + Two linked disacharide pentapeptide and tripeptide murein units (uncrosslinked, middle of chain) => D-Alanine + Two linked disacharide tetrapeptide and tripeptide murein units (uncrosslinked, middle of chain)  (periplasm)

2. Murein polymerizing transglycosylase (MPTG)
   2 Undecaprenyl-diphospho-N-acetylmuramoyl-(N-acetylglucosamine)-L-ala-D-glu-meso-2,6-diaminopimeloyl-D-ala-D-ala [cytosol] => 2 H+ [cytosol] + 2 Undecaprenyl diphosphate [cytosol] + Two linked disacharide pentapeptide murein units (uncrosslinked, middle of chain) [periplasm]
   Genes: WP_087473979.1 or WP_087475071.1 or WP_087476092.1 or (WP_087473460.1 and WP_087476092.1)

3. Murein crosslinking transpeptidase 1A:(A2pm->D-ala) (periplasm) (MCTP1App)
   Two linked disacharide pentapeptide murein units (uncrosslinked, middle of chain) => D-Alanine + Two disacharide linked murein units, pentapeptide crosslinked tetrapeptide (A2pm->D-ala) (middle of chain)  (periplasm)
   Genes: WP_087474375.1 or WP_087476092.1

4. Murein D,D-carboxypeptidase (murein5px4p) (periplasm) (MDDCP1pp), EC 3.4.16.4
   H2O + Two disacharide linked murein units, pentapeptide crosslinked tetrapeptide (A2pm->D-ala) (middle of chain) => D-Alanine + Two disacharide linked murein units, tetrapeptide corsslinked tetrapeptide (A2pm->D-ala) (middle of chain)  (periplasm)

5. Murein crosslinking transpeptidase 1B:(A2pm->A2pm) (periplasm) (MCTP1Bpp)
   Two linked disacharide pentapeptide murein units (uncrosslinked, middle of chain) => D-Alanyl-D-alanine + Two disacharide linked murein units, pentapeptide corsslinked tripeptide (A2pm->A2pm) (middle of chain)  (periplasm)
   Genes: WP_087474375.1 or WP_087476092.1

6. Murein L,D-carboxypeptidase (murein5px3p) (periplasm) (MLDCP3App), EC 3.4.17.13
   H2O + Two disacharide linked murein units, pentapeptide corsslinked tripeptide (A2pm->A2pm) (middle of chain) => D-Alanyl-D-alanine + Two disacharide linked murein units, tripeptide crosslinked tripeptide (A2pm->A2pm) (middle of chain)  (periplasm)

7. Murein polymerizing transglycosylase 2 (three linked units) (MPTG2)
   Undecaprenyl-diphospho-N-acetylmuramoyl-(N-acetylglucosamine)-L-ala-D-glu-meso-2,6-diaminopimeloyl-D-ala-D-ala [cytosol] + Two linked disacharide pentapeptide murein units (uncrosslinked, middle of chain) [periplasm] => H+ [cytosol] + Undecaprenyl diphosphate [cytosol] + Three linked disacharide pentapeptide murein units (uncrosslinked, middle of chain) [periplasm]
   Genes: WP_087473454.1 or WP_087476092.1 or (WP_087473460.1 and WP_087476092.1)

8. Murein crosslinking transpeptidase 1A:(A2pm->D-ala) (periplasm) (MCTP2App)
   Three linked disacharide pentapeptide murein units (uncrosslinked, middle of chain) => 2 D-Alanine + Three disacharide linked murein units (pentapeptide crosslinked tetrapeptide (A2pm->D-ala) tetrapeptide corsslinked tetrapeptide (A2pm->D-ala)) (middle of chain)  (periplasm)
   Genes: WP_087474375.1 or WP_087476092.1

9. Murein D,D-carboxypeptidase (murein5px4px4p) (periplasm) (MDDCP2pp), EC 3.4.16.4
   H2O + Three disacharide linked murein units (pentapeptide crosslinked tetrapeptide (A2pm->D-ala) tetrapeptide corsslinked tetrapeptide (A2pm->D-ala)) (middle of chain) => D-Alanine + Three disacharide linked murein units (tetrapeptide crosslinked tetrapeptide (A2pm->D-ala) & tetrapeptide corsslinked tetrapeptide (A2pm->D-ala)) (middle of chain)  (periplasm)

Genes: WP_087474375.1, WP_087476092.1, WP_087473979.1, WP_087475071.1, WP_087473460.1, WP_087473454.1